# Virion - Hepatitis viruses - Trichoderma reesei QM6a
KEGG pathway tre03272
Organism: Trichoderma reesei QM6a (Eukaryotes > Fungi > Ascomycetes > Sordariomycetes)
Projected from a reference pathway through KEGG orthologs, so not all of it need apply to this organism.
Class: Genetic Information Processing > Information processing in viruses

[Genes]
* TRIREDRAFT_124132: hypothetical protein [K12200]
* TRIREDRAFT_120070: Hypothetical protein [K19476]
* TRIREDRAFT_121169: hypothetical protein [K12197]
* TRIREDRAFT_81214: hypothetical protein [K12194]
* TRIREDRAFT_75072: hypothetical protein [K15053]
* TRIREDRAFT_123767: vacuolar sorting protein [K12196]
* TRIREDRAFT_108706: hypothetical protein [K12183]
